One subsystem of P3_B12 (Mvgnu/glyclact), a genome-scale metabolic model of an organism or community that the file does not name: 7 reactions and 6 genes.
The model file names no subsystems; reactions are grouped by the subsystem or pathway that their identifiers have in BiGG, VMH, KEGG or MetaCyc, so a group may be only a fragment of its pathway.

1. Folate reductase, EC 1.5.1.3
   Folate + NADPH + H+ => 7,8-Dihydrofolate + NADP+  (cytosol)
   Genes: FGFGBCHD_00625
   Rhea 31103, 31104; KEGG R02236; MetaNetX MNXR97400

2. Formate-tetrahydrofolate ligase, EC 6.3.4.3
   ATP + Formate + 5,6,7,8-Tetrahydrofolate => 10-Formyltetrahydrofolate + ADP + Phosphate  (cytosol)
   Genes: FGFGBCHD_00785
   Rhea 20221, 20222; KEGG R00943; MetaNetX MNXR99672

3. Methenyltetrahydrofolate cyclohydrolase, EC 1.5.1.15, 3.5.4.9
   H2O + 5,10-Methenyltetrahydrofolate <=> 10-Formyltetrahydrofolate + H+  (cytosol)
   Genes: FGFGBCHD_02518
   Rhea 23700, 23701; KEGG R01655; MetaNetX MNXR101748

4. 2-amino-4-hydroxy-6-hydroxymethyldihydropteridine diphosphokinase
   2 Amino 4 hydroxy 6 hydroxymethyl 7 8 dihydropteridine + ATP => 2 Amino 4 hydroxy 6 hydroxymethyl 7 8 dihydropteridine diphosphate + AMP + H+  (cytosol)
   Genes: FGFGBCHD_00620
   MetaNetX MNXR138523

5. Dihydropteroate synthase, EC 2.5.1.15
   2 Amino 4 hydroxy 6 hydroxymethyl 7 8 dihydropteridine diphosphate + 4-Aminobenzoate => Dihydropteroate + Diphosphate  (cytosol)
   Genes: FGFGBCHD_00619
   MetaNetX MNXR143108

6. Methylenetetrahydrofolate dehydrogenase (NADP), EC 1.5.1.5
   5,10-Methylenetetrahydrofolate + NADP+ <=> 5,10-Methenyltetrahydrofolate + NADPH  (cytosol)
   Genes: FGFGBCHD_02518
   Rhea 22812, 22813; KEGG R01220; MetaNetX MNXR101749

7. 5 10 methylenetetrahydrofolatereductase  NADPH, EC 1.5.1.20
   2 H+ + 5,10-Methylenetetrahydrofolate + NADPH => 5-Methyltetrahydrofolate + NADP+  (cytosol)
   Genes: FGFGBCHD_01261
   Rhea 19817, 19818; KEGG R01224; MetaNetX MNXR101752

Subsystem: Folate Metabolism